One subsystem of SRR9220178.asm1 (Gibbons-Lab/2021_microbiome_course_data), a genome-scale metabolic model of an organism or community that the file does not name: 7 reactions and 4 genes.
The model file names no subsystems; reactions are grouped by the subsystem or pathway that their identifiers have in BiGG, VMH, KEGG or MetaCyc, so a group may be only a fragment of its pathway.

1. Hydroxymethylglutaryl CoA reductase, EC 1.1.1.34
   CoA + R Mevalonate + 2 NADP+ <=> 2 H+ + Hydroxymethylglutaryl CoA + 2 NADPH  (cytosol)
   Genes: k141_19_48

2. Mevalonate kinase  atp, EC 2.7.1.36
   ATP + R Mevalonate => R 5 Phosphomevalonate + ADP + H+  (cytosol)
   Genes: k141_57_83

3. Phosphomevalonate kinase, EC 2.7.4.2
   R 5 Phosphomevalonate + ATP => R 5 Diphosphomevalonate + ADP  (cytosol)
   Genes: k141_57_85

4. Diphosphomevalonate decarboxylase, EC 4.1.1.33
   R 5 Diphosphomevalonate + ATP => ADP + CO2 + Isopentenyl diphosphate + Phosphate  (cytosol)
   Genes: k141_57_84

5. Mevalonate kinase  ctp, EC 2.7.1.36
   CTP + R Mevalonate => R 5 Phosphomevalonate + CDP + H+  (cytosol)
   Genes: k141_57_83

6. Mevalonate kinase  gtp, EC 2.7.1.36
   GTP + R Mevalonate => R 5 Phosphomevalonate + GDP + H+  (cytosol)
   Genes: k141_57_83

7. Mevalonate kinase  utp, EC 2.7.1.36
   R Mevalonate + UTP => R 5 Phosphomevalonate + H+ + UDP  (cytosol)
   Genes: k141_57_83

Subsystem: Sterol Biosynthesis